# Phosphotransferase system (PTS) - Escherichia coli K-12 MDS42
KEGG pathway ecok02060
Organism: Escherichia coli K-12 MDS42 (Prokaryotes > Bacteria > Enterobacteria > Escherichia)
Genes are placed on KEGG's reference pathway by orthology. The organism may not use every step.
Class: Environmental Information Processing > Membrane transport

Interactions and regulation (reference wiring, genes placed by orthology):
ptsI activates ptsH by phosphorylation.
ptsH activates the complex of crr + ptsG, nagE, the complex of malX + crr, bglF, the complex of ascF + crr, the complex of treB + crr, the complex of murP + crr, the complex of chbC + chbB + chbA, cmtB/cmtA/mtlA, mngA, the complex of manZ + manY + manX, agaV, the complex of agaB + agaD + agaC, the complex of srlE + srlB + srlA and the complex of ulaA + ulaC + ulaB by phosphorylation.
The complex of crr + ptsG is linked to D-Glucose 6-phosphate (relation type not given).
The complex of manZ + manY + manX is linked to D-Mannose 6-phosphate (relation type not given).
nagE is linked to N-Acetyl-D-glucosamine 6-phosphate (relation type not given).
The complex of malX + crr is linked to Maltose 6'-phosphate/D-Glucose 6-phosphate (relation type not given).
bglF is linked to Arbutin 6-phosphate/Salicin 6-phosphate (relation type not given).
The complex of ascF + crr is linked to Arbutin 6-phosphate/Salicin 6-phosphate/6-Phospho-beta-D-glucosyl-(1,4)-D-glucose (relation type not given).
The complex of agaB + agaD + agaC is linked to D-Galactosamine 6-phosphate (relation type not given).
agaV is linked to N-Acetyl-D-galactosamine 6-phosphate (relation type not given).
The complex of murP + crr is linked to N-Acetylmuramic acid 6-phosphate (relation type not given).
The complex of treB + crr is linked to alpha,alpha'-Trehalose 6-phosphate (relation type not given).
The complex of srlE + srlB + srlA is linked to Sorbitol 6-phosphate (relation type not given).
mngA is linked to 2-O-(6-Phospho-alpha-mannosyl)-D-glycerate (relation type not given).
cmtB/cmtA/mtlA is linked to D-Mannitol 1-phosphate (relation type not given).
The complex of ulaA + ulaC + ulaB is linked to L-Ascorbate 6-phosphate (relation type not given).
The complex of chbC + chbB + chbA is linked to N,N'-Diacetylchitobiose 6'-phosphate/6-Phospho-beta-D-glucosyl-(1,4)-D-glucose (relation type not given).
ptsI activates fruB/ptsH by phosphorylation.
fruB/ptsH activates fruA by phosphorylation.
D-Glucose is linked to the complex of crr + ptsG (relation type not given).
D-Mannose is linked to the complex of manZ + manY + manX (relation type not given).
fruK is linked to beta-D-Fructose 1,6-bisphosphate (relation type not given).
N-Acetyl-D-glucosamine is linked to nagE (relation type not given).
Maltose/D-Glucose is linked to the complex of malX + crr (relation type not given).
ptsP activates npr by phosphorylation.
npr activates ptsN by phosphorylation.
Arbutin/Salicin is linked to bglF (relation type not given).
Arbutin/Salicin/Cellobiose is linked to the complex of ascF + crr (relation type not given).
N-Acetyl-D-galactosamine is linked to agaV (relation type not given).
D-Galactosamine is linked to the complex of agaB + agaD + agaC (relation type not given).
Nitrogen is linked to ptsN (relation type not given).
alpha,alpha-Trehalose is linked to the complex of treB + crr (relation type not given).
N-Acetylmuramate is linked to the complex of murP + crr (relation type not given).
D-Sorbitol is linked to the complex of srlE + srlB + srlA (relation type not given).
Mannitol is linked to cmtB/cmtA/mtlA (relation type not given).
2-O-(alpha-D-Mannosyl)-D-glycerate is linked to mngA (relation type not given).
Ascorbate is linked to the complex of ulaA + ulaC + ulaB (relation type not given).
Cellobiose/Chitobiose is linked to the complex of chbC + chbB + chbA (relation type not given).

Genes:
fruK (ECMDS42_1737): fructose-1-phosphate kinase [K00882; EC 2.7.1.56]
agaV (ECMDS42_2600): N-acetylgalactosamine-specific enzyme IIB component of PTS [K02745; EC 2.7.1.-]
glvB (ECMDS42_3118): arbutin specific enzyme IIB component of PTS [K02750; EC 2.7.1.208, 2.7.1.-]
glvC (ECMDS42_3119): arbutin specific enzyme IIC component of PTS [K02750; EC 2.7.1.208, 2.7.1.-]
ascF (ECMDS42_2220): fused cellobiose/arbutin/salicin-specific enzyme IIBC component of PTS [K02753; EC 2.7.1.-]
bglF (ECMDS42_3159): fused beta-glucoside-specific PTS enzyme IIABC components [K02757; EC 2.7.1.-]
chbA (ECMDS42_1411): N,N'-diacetylchitobiose-specific enzyme IIA component of PTS [K02759; EC 2.7.1.196, 2.7.1.205]
chbB (ECMDS42_1413): N,N'-diacetylchitobiose-specific enzyme IIB component of PTS [K02760; EC 2.7.1.196, 2.7.1.205]
chbC (ECMDS42_1412): N,N'-diacetylchitobiose-specific enzyme IIC component of PTS [K02761]
fruA (ECMDS42_1736): fused fructose-specific PTS enzyme IIB'BC components [K02770; EC 2.7.1.202]
crr (ECMDS42_1968): glucose-specific enzyme IIA component of PTS [K02777; EC 2.7.1.-]
ptsG (ECMDS42_0922): fused glucose-specific PTS enzyme IIBC components [K02779; EC 2.7.1.199]
srlB (ECMDS42_2209): glucitol/sorbitol-specific enzyme IIA component of PTS [K02781; EC 2.7.1.198]
srlE (ECMDS42_2208): glucitol/sorbitol-specific enzyme IIB component of PTS [K02782; EC 2.7.1.198]
srlA (ECMDS42_2207): glucitol/sorbitol-specific enzyme IIC component of PTS [K02783]
ptsH (ECMDS42_1966): phosphohistidinoprotein-hexose phosphotransferase component of PTS system (Hpr) [K02784]
malX (ECMDS42_1291): fused maltose and glucose-specific PTS enzyme IIBC components [K02791; EC 2.7.1.199, 2.7.1.208]
manX (ECMDS42_1491): fused mannose-specific PTS enzyme IIAB components [K02794; EC 2.7.1.191]
manY (ECMDS42_1492): mannose-specific enzyme IIC component of PTS [K02795]
manZ (ECMDS42_1493): mannose-specific enzyme IID component of PTS [K02796]
cmtB (ECMDS42_2433): predicted mannitol-specific enzyme IIA component of PTS [K02798; EC 2.7.1.197]
cmtA (ECMDS42_2432): predicted fused mannitol-specific enzyme IIBC component of PTS [K02800; EC 2.7.1.197]
mtlA (ECMDS42_3032): fused mannitol-specific PTS enzyme IIABC components [K02800; EC 2.7.1.197]
nagE (ECMDS42_0535): fused N-acetyl glucosamine specific PTS enzyme IICBA components [K02804; EC 2.7.1.193]
ptsN (ECMDS42_2672): sugar-specific enzyme IIA component of PTS [K02806; EC 2.7.1.-]
treB (ECMDS42_3681): fused trehalose(maltose)-specific enzyme IIBC component of PTS [K02819; EC 2.7.1.201]
ulaC (ECMDS42_3637): L-ascorbate-specific enzyme IIA component of PTS [K02821; EC 2.7.1.194]
ulaB (ECMDS42_3636): L-ascorbate-specific enzyme IIB component of PTS [K02822; EC 2.7.1.194]
ulaA (ECMDS42_3635): L-ascorbate-specific enzyme IIC component of PTS [K03475]
ptsI (ECMDS42_1967): PEP-protein phosphotransferase of PTS system [K08483; EC 2.7.3.9]
ptsP (ECMDS42_2335): fused PEP-protein phosphotransferase (enzyme I) of PTS system [K08484; EC 2.7.3.9]
npr (ECMDS42_2674): phosphohistidinoprotein-hexose phosphotransferase component of N-regulated PTS system [K08485]
agaB (ECMDS42_2605): N-acetylgalactosamine-specific enzyme IIB component of PTS [K10984; EC 2.7.1.-]
agaC (ECMDS42_2606): N-acetylgalactosamine-specific enzyme IIC component of PTS [K10985]
agaD (ECMDS42_2607): N-acetylgalactosamine-specific enzyme IID component of PTS [K10986]
fruB (ECMDS42_1738): fused fructose-specific PTS enzyme IIA component/HPr component [K11183; EC 2.7.1.202]
murP (ECMDS42_1980): fused predicted enzyme IIBC components of PTS [K11192; EC 2.7.1.192]
mngA (ECMDS42_0580): fused 2-O-a-mannosyl-D-glycerate specific PTS enzyme IIABC components [K11200; EC 2.7.1.195]
